367737.6 (emmamglass/PATHGENN): Lysine biosynthesis
Organism: Aliarcobacter butzleri RM4018
13 reactions and 20 genes.
The model file names no subsystems; reactions are grouped by the subsystem or pathway that their identifiers have in BiGG, VMH, KEGG or MetaCyc, so a group may be only a fragment of its pathway.
The model names genes by KEGG entries, such as abu:Abu_1150. These are probably homologs, not this organism's own genes.

1. N-Succinyl-LL-2,6-diaminoheptanedioate amidohydrolase (rxn01973_c), EC 3.5.1.18
   N-Succinyl-L-2,6-diaminopimelate + H2O ⇌ Succinate + LL-2,6-Diaminopimelate  (cytosol)
   Genes: abu:Abu_1150 or pws:A7983_01480

2. Ll-Dap Aminotransferase (rxn24414_c), EC 2.6.1.83
   LL-2,6-Diaminopimelate + 2-Oxoglutarate → H2O + L-Glutamate + H+ + tetrahydrodipicolinate  (cytosol)
   Genes: tfr:BR63_18295

3. 2-Aminoadipic Aminotransferase (rxn17384_c), EC 2.6.1.39
   2-Oxoglutarate + L-2-Aminoadipate ⇌ 2-Oxoadipate + L-Glutamate  (cytosol)
   Genes: cfm:BJL90_12675 or abu:Abu_2022

4. N-Succinyl-L-2,6-Diaminoheptanedioate:2-Oxoglutarate Amino-Transferase (rxn03087_c), EC 2.6.1.17
   N-Succinyl-L-2,6-diaminopimelate + 2-Oxoglutarate ⇌ L-Glutamate + N-Succinyl-L-2-amino-6-oxopimelate  (cytosol)
   Genes: abu:Abu_1468 or abu:Abu_0259 or abl:A7H1H_0234

5. Succinyl-Coa:2,3,4,5-Tetrahydropyridine-2,6-Dicarboxylate N-Succinyltransferase (rxn03031_c), EC 2.3.1.117
   Succinyl-CoA + tetrahydrodipicolinate + H2O ⇌ N-Succinyl-L-2-amino-6-oxopimelate + CoA  (cytosol)
   Genes: abu:Abu_1392

6. (S)-2,3,4,5-tetrahydropyridine-2,6-dicarboxylate:NAD(P)+ oxidoreductase (rxn27816_c), EC 1.3.1.26
   NAD + tetrahydrodipicolinate ⇌ Dihydrodipicolinate + NADH + H+  (cytosol)
   Genes: abu:Abu_2089

7. (S)-2,3,4,5-tetrahydropyridine-2,6-dicarboxylate:NAD(P)+ oxidoreductase (rxn27815_c), EC 1.3.1.26
   NADP + tetrahydrodipicolinate ⇌ NADPH + H+ + Dihydrodipicolinate  (cytosol)
   Genes: abu:Abu_2089

8. Acetyl-CoA:L-2,3,4,5-tetrahydrodipicolinate N2-acetyltransferase (rxn03030_c), EC 2.3.1.89
   H2O + Acetyl-CoA + tetrahydrodipicolinate ⇌ L-2-Acetamido-6-oxopimelate + CoA  (cytosol)
   Genes: pnp:IJ22_10140

9. DAPE (rxn27789_c), EC 5.1.1.7
   LL-2,6-Diaminopimelate ⇌ meso-2,6-Diaminopimelate  (cytosol)
   Genes: abu:Abu_0144

10. DAP-decarboxylase (rxn27788_c), EC 4.1.1.20
   meso-2,6-Diaminopimelate + H+ → L-Lysine + CO2  (cytosol)
   Genes: abu:Abu_2136

11. N6-(L-1,3-Dicarboxypropyl)-L-Lysine:Nad+ Oxidoreductase (L-Lysine-Forming) (rxn00510_c), EC 1.5.1.7
   Saccharopine + H2O + NAD ⇌ NADH + 2-Oxoglutarate + L-Lysine + H+  (cytosol)
   Genes: abu:Abu_1706 or abu:Abu_2177

12. Udp-N-Acetylmuramoyl-L-Alanyl-D-Glutamate:(L)-Meso-2,6-Diaminoheptanedioate Gamma-Ligase (Adp-Forming) (rxn02011_c), EC 6.3.2.13
   UDP-N-acetylmuramoyl-L-alanyl-D-glutamate + ATP + meso-2,6-Diaminopimelate → UDP-N-acetylmuramoyl-L-alanyl-D-gamma-glutamyl-meso-2-6-diaminopimelate + ADP + Phosphate + H+  (cytosol)
   Genes: abu:Abu_0522

13. UDP-N-acetylmuramoyl-L-alanyl-D-glutamyl-meso-2,6-diaminopimeloyl-D-alanyl-D-alanine synthetase (rxn13914_c), EC 6.3.2.10, 6.3.2.15
   Ala-Ala + UDP-N-acetylmuramoyl-L-alanyl-D-gamma-glutamyl-meso-2-6-diaminopimelate + ATP ⇌ UDP-N-acetylmuramoyl-L-alanyl-D-glutamyl-6-carboxy-L-lysyl-D-alanyl- D-alanine + ADP + Phosphate + H+  (cytosol)
   Genes: abu:Abu_0747 or halk:CUU95_12670 or hmo:HM1_1592 or net:Neut_0908

Genes: abu:Abu_0747, halk:CUU95_12670, hmo:HM1_1592, net:Neut_0908, cfm:BJL90_12675, abu:Abu_2022, abu:Abu_1392, abu:Abu_2136, tfr:BR63_18295, abu:Abu_2089, abu:Abu_0144, abu:Abu_1468, abu:Abu_0259, abl:A7H1H_0234, abu:Abu_1150, pws:A7983_01480, abu:Abu_0522, pnp:IJ22_10140, abu:Abu_1706, abu:Abu_2177